iCN718 strain model 470.1737: Alanine and aspartate metabolism
Organism: Acinetobacter baumannii strain 470.1737
8 reactions and 10 genes.

- L-Alanine + ATP C10H12N5O13P3 + TRNA(Ala) <-> L-Alanyl-tRNA(Ala) + AMP C10H12N5O7P + Diphosphate in the cytosol. Alanyl-tRNA synthetase (EC 6.1.1.7), encoded by ABAYE2595.
- D-Aspartate <-> L-Aspartate in the cytosol. Aspartate racemase (EC 5.1.1.13), encoded by ABAYE1354.
- 2-Oxoglutarate + L-Aspartate <-> L-Glutamate + Oxaloacetate in the cytosol. Aspartate transaminase (EC 2.6.1.1), encoded by ABAYE0951.
- L-Aspartyl-tRNA(Asn) + ATP C10H12N5O13P3 + L-Glutamine + H2O <-> ADP C10H12N5O10P2 + L-Asparaginyl-tRNA(Asn) + L-Glutamate + H+ + Phosphate in the cytosol. Aspartyl-tRNA(Asn) amidotransferase (EC 6.3.5.6), encoded by gatB and ABAYE0698 and ABAYE0699.
- L-Aspartate + ATP C10H12N5O13P3 + TRNA(Asp) -> AMP C10H12N5O7P + L-Aspartyl-tRNA(Asp) + Diphosphate in the cytosol. Aspartyl-tRNA synthetase (EC 6.1.1.12, 6.1.1.23), encoded by ABAYE0588.
- L-Aspartate + ATP C10H12N5O13P3 + L-Glutamine + H2O -> AMP C10H12N5O7P + L-Asparagine + L-Glutamate + H+ + Diphosphate in the cytosol. Asparagine synthase (glutamine-hydrolysing) (EC 6.3.5.4), no gene assigned.
- L-Asparagine + H2O -> L-Aspartate + Ammonium in the cytosol. L-asparaginase (EC 3.5.1.1, 3.5.1.38, 3.5.5.4), encoded by ABAYE3351 or ABAYE2188.
- L-Carnosine + H2O -> Beta-Alanine + L-Histidine in the cytosol. Nalpha-(beta-alanyl)-L-histidine hydrolase IR, encoded by ABAYE1209.

Genes: ABAYE0951, ABAYE0588, ABAYE2595, ABAYE3351, ABAYE2188, ABAYE1354, gatB, ABAYE0698, ABAYE0699, ABAYE1209